One subsystem of output (mishakula-group/BioEMMA_article), a genome-scale metabolic model of an organism or community that the file does not name: 8 reactions and 1 gene.

1. chitobiose N-acetylglucosaminohydrolase, EC 3.2.1.52
   H2O + Chitobiose → 2 N-Acetyl-D-glucosamine  (cytosol)
   Genes: BJKHBEAE_01380
   KEGG R00022, R06141; MetaNetX MNXR95628

2. beta-D-Galactosyl-1,4-beta-D-glucosylceramide N-acetylhexosaminohydrolase, EC 3.2.1.52
   H2O + GA2 → LacCer + N-Acetyl-D-chondrosamine  (cytosol)
   Genes: BJKHBEAE_01380
   KEGG R03492, R06001; MetaNetX MNXR108207

3. Trihexosylceramide N-acetylhexosaminohydrolase, EC 3.2.1.52
   H2O + Globoside → N-Acetyl-D-chondrosamine + Trihexosylceramide  (cytosol)
   Genes: BJKHBEAE_01380
   KEGG R04184, R05963; MetaNetX MNXR108717

4. N-Acetyl-D-galactosaminyl-(N-acetylneuraminyl)-D-galactosyl-D- glucosylceramide N-acetylhexosaminohydrolase, EC 3.2.1.52
   H2O + GM2 → N-Acetyl-D-chondrosamine + GM3  (cytosol)
   Genes: BJKHBEAE_01380
   KEGG R04586, R06004; MetaNetX MNXR108983

5. chitobiose N-acetylglucosaminohydrolase, EC 3.2.1.52
   H2O + Chitobiose → 2 N-Acetyl-beta-D-glucosamine  (cytosol)
   Genes: BJKHBEAE_01380

6. beta-D-Galactosyl-1,4-beta-D-glucosylceramide N-acetylhexosaminohydrolase, EC 3.2.1.52
   H2O + GA2 → LacCer + N-Acetyl-beta-D-galactosamine  (cytosol)
   Genes: BJKHBEAE_01380

7. Trihexosylceramide N-acetylhexosaminohydrolase, EC 3.2.1.52
   H2O + Globoside → Trihexosylceramide + N-Acetyl-beta-D-galactosamine  (cytosol)
   Genes: BJKHBEAE_01380

8. N-Acetyl-D-galactosaminyl-(N-acetylneuraminyl)-D-galactosyl-D- glucosylceramide N-acetylhexosaminohydrolase, EC 3.2.1.52
   H2O + GM2 → GM3 + N-Acetyl-beta-D-galactosamine  (cytosol)
   Genes: BJKHBEAE_01380

Subsystem: chitin degradation II (Vibrio)